iJR904 (JBEI/jqmm): genome-scale metabolic model of Escherichia coli str. K-12 substr. MG1655
File EciJR904.xml in the GitHub repository JBEI/jqmm.

The model has 1075 reactions, 904 metabolites and 904 genes. Metabolites by compartment: cytosol 618, extra_organism 286.

Subsystems (reactions, genes):
- Transport  Extracellular: 164, 179
- Exchange and demand reactions: 143, 0
- Cofactor and Prosthetic Group Biosynthesis: 135, 115
- Alternate Carbon Metabolism: 130, 128
- Nucleotide Salvage Pathway: 86, 37
- Cell Envelope Biosynthesis: 80, 64
- Arginine and Proline Metabolism: 43, 34
- Oxidative Phosphorylation: 38, 77
- Membrane Lipid Metabolism: 25, 27
- Purine and Pyrimidine Biosynthesis: 24, 22
- Putative Transporters: 20, 20
- Tyrosine  Tryptophan  and Phenylalanine Metabolism: 20, 22
- GlycolysisGluconeogenesis: 18, 29
- Valine  Leucine  and Isoleucine Metabolism: 15, 18
- Threonine and Lysine Metabolism: 14, 16
- Citric Acid Cycle: 13, 25
- Alanine and Aspartate Metabolism: 10, 11
- Histidine Metabolism: 10, 9
- Pentose Phosphate Pathway: 10, 12
- Unassigned: 9, 11
- Methionine Metabolism: 9, 9
- Cysteine Metabolism: 8, 10
- Glycine and Serine Metabolism: 8, 11
- Pyruvate Metabolism: 7, 21
- Anaplerotic reactions: 7, 8
- Folate Metabolism: 6, 8
- Glutamate metabolism: 5, 11
- Glyoxylate Metabolism: 5, 7
- Nitrogen Metabolism: 4, 4
- Putative: 3, 5
- Reactions with no subsystem: 3, 1
- Methylglyoxal Metabolism: 3, 3

Biomass reaction BiomassEcoli: 0.05 5 Methyltetrahydrofolate + 5e-05 Acetyl CoA + 0.488 L Alanine + 0.001 AMP + 0.281 L Arginine + 0.229 L Asparagine + 0.229 L Aspartate + 45.7318 ATP + 0.000129 Cardiolipin Ecoli + 6e-06 Coenzyme A + 0.126 CTP + 0.087 L Cysteine + 0.0247 dATP + 0.0254 dCTP + 0.0254 dGTP + 0.0247 dTTP + 1e-05 Flavin adenine dinucleotide oxidized + 0.25 L Glutamine + 0.25 L Glutamate + 0.582 Glycine + 0.154 glycogen + 0.203 GTP + 45.5608 H2O + 0.09 L Histidine + 0.276 L Isoleucine + 0.428 L Leucine + 0.0084 lipopolysaccharide Ecoli + 0.326 L Lysine + 0.146 L Methionine + 0.00215 Nicotinamide adenine dinucleotide + 5e-05 Nicotinamide adenine dinucleotide reduced + 0.00013 Nicotinamide adenine dinucleotide phosphate + 0.0004 Nicotinamide adenine dinucleotide phosphate reduced + 0.001935 Phosphatidylethanolamine ecoli + 0.0276 Peptidoglycan subunit of Escherichia coli + 0.000464 Phosphatidylglycerol Ecoli + 0.176 L Phenylalanine + 0.21 L Proline + 5.2e-05 phosphatidylserine Ecoli + 0.035 Putrescine + 0.205 L Serine + 0.007 Spermidine + 3e-06 Succinyl CoA + 0.241 L Threonine + 0.054 L Tryptophan + 0.131 L Tyrosine + 0.003 UDPglucose + 0.136 UTP + 0.402 L Valine => 45.5608 ADP + 45.5603 H + 45.5628 Phosphate + 0.7302 Diphosphate